One subsystem of AGORA2 Lachnoclostridium nov ERR171273, a genome-scale metabolic model of Lachnoclostridium nov ERR171273, version 2.01: 15 reactions and 28 genes.
Reactions are grouped by the subsystem they have in other AGORA2 strains.

reaction | equation | compartment | EC | gene rule | PMID
acetaldehyde dehydrogenase (acetylating) | Acetaldehyde + CoA + NAD+ <=> Acetyl-CoA + H+ + NADH | cytoplasm | 1.2.1.10 | ERR171273.contigs.RAST.CDS.1878 | -
Acetyl-CoA:carbon-dioxide ligase (ADP-forming) | Acetyl-CoA + Carboxybiotin-carboxyl-carrier protein => Holocarboxylase (biotin covalent bound to Lys residue of apoC) + Malonyl-CoA | cytoplasm | 6.4.1.2 | (ERR171273.contigs.RAST.CDS.2338 or ERR171273.contigs.RAST.CDS.1984) and ERR171273.contigs.RAST.CDS.2338 | -
Pyruvate-flavodoxin oxidoreductase (EC 1.2.7.-) | Acetyl-CoA + CO2 + Reduced ferredoxin <=> CoA + Oxidized ferredoxin + H+ + Pyruvate | cytoplasm | 1.2.7.1 | ERR171273.contigs.RAST.CDS.815 | -
pyruvate formate lyase | CoA + Pyruvate => Acetyl-CoA + Formate | cytoplasm | 2.3.1.54 | ERR171273.contigs.RAST.CDS.2055 or ERR171273.contigs.RAST.CDS.769 or ERR171273.contigs.RAST.CDS.2832 or ERR171273.contigs.RAST.CDS.1158 or ERR171273.contigs.RAST.CDS.2056 or ERR171273.contigs.RAST.CDS.768 or ERR171273.contigs.RAST.CDS.1159 | -
phosphotransacetylase | Acetyl-CoA + phosphate <=> Acetyl phosphate + CoA | cytoplasm | 2.3.1.8 | ERR171273.contigs.RAST.CDS.2093 | -
acetate kinase | Acetate + ATP <=> Acetyl phosphate + ADP | cytoplasm | 2.7.2.1 | ERR171273.contigs.RAST.CDS.2092 | -
alcohol dehydrogenase (glycerol) | D-Glyceraldehyde + H+ + NADH <=> Glycerol + NAD+ | cytoplasm | 1.1.1.1 | ERR171273.contigs.RAST.CDS.3069 or ERR171273.contigs.RAST.CDS.3065 or ERR171273.contigs.RAST.CDS.1878 or ERR171273.contigs.RAST.CDS.2073 or ERR171273.contigs.RAST.CDS.1500 | -
alcohol dehydrogenase (butanol) | butanol + NAD+ <=> Butanal + H+ + NADH | cytoplasm | 1.1.1.- | unknown gene and (ERR171273.contigs.RAST.CDS.1411 or ERR171273.contigs.RAST.CDS.3155 or ERR171273.contigs.RAST.CDS.1548 or ERR171273.contigs.RAST.CDS.3154 or ERR171273.contigs.RAST.CDS.3153) | -
Dihydroxyacetone phosphotransferase | glycerone + Phosphoenolpyruvate => Dihydroxyacetone phosphate + Pyruvate | cytoplasm | 2.7.1.121 | ERR171273.contigs.RAST.CDS.3231 | -
Methylglyoxal Synthase | Dihydroxyacetone phosphate => methylglyoxal + phosphate | cytoplasm | 4.2.3.3 | ERR171273.contigs.RAST.CDS.2343 or ERR171273.contigs.RAST.CDS.2153 | -
Lactoylglutathione Lyase | Reduced glutathione + methylglyoxal => (R)-S-lactoylglutathionate(1-) | cytoplasm | 4.4.1.5 | ERR171273.contigs.RAST.CDS.1835 | -
L-Lactate dehydrogenase, irreversible | 2 Ferricytochrome c + L-lactate => 2 Ferrocytochrome C + 2 H+ + Pyruvate | cytoplasm | - | ERR171273.contigs.RAST.CDS.1455 | -
L-Lactate dehydrogenase (ubiquinone) | L-lactate + Ubiquinone-8 => Pyruvate + Ubiquinol-8 | cytoplasm | 1.1.2.3 | ERR171273.contigs.RAST.CDS.1455 | -
L-Lactate dehydrogenase (menaquinone) | L-lactate + Menaquinone 8 => Menaquinol 8 + Pyruvate | cytoplasm | 1.1.2.3 | ERR171273.contigs.RAST.CDS.1455 | -
Malic Enzyme (NADP) | L-malate + NADP+ => CO2 + NADPH + Pyruvate | cytoplasm | 1.1.1.40 | ERR171273.contigs.RAST.CDS.1446 | -

Genes: ERR171273.contigs.RAST.CDS.1878, ERR171273.contigs.RAST.CDS.2338, ERR171273.contigs.RAST.CDS.1984, ERR171273.contigs.RAST.CDS.2092, ERR171273.contigs.RAST.CDS.3069, ERR171273.contigs.RAST.CDS.3065, ERR171273.contigs.RAST.CDS.2073, ERR171273.contigs.RAST.CDS.1500, ERR171273.contigs.RAST.CDS.1411, ERR171273.contigs.RAST.CDS.3155, ERR171273.contigs.RAST.CDS.1548, ERR171273.contigs.RAST.CDS.3154, ERR171273.contigs.RAST.CDS.3153, ERR171273.contigs.RAST.CDS.3231, ERR171273.contigs.RAST.CDS.1835, ERR171273.contigs.RAST.CDS.1455, ERR171273.contigs.RAST.CDS.1446, ERR171273.contigs.RAST.CDS.2343, ERR171273.contigs.RAST.CDS.2153, ERR171273.contigs.RAST.CDS.2055, ERR171273.contigs.RAST.CDS.769, ERR171273.contigs.RAST.CDS.2832, ERR171273.contigs.RAST.CDS.1158, ERR171273.contigs.RAST.CDS.2056, ERR171273.contigs.RAST.CDS.768, ERR171273.contigs.RAST.CDS.1159, ERR171273.contigs.RAST.CDS.815, ERR171273.contigs.RAST.CDS.2093

Subsystem: Pyruvate metabolism